# Biosynthesis of nucleotide sugars - Acinetobacter lactucae
KEGG pathway alc01250
Organism: Acinetobacter lactucae (Prokaryotes > Bacteria > other Gammaproteobacteria > Acinetobacter)
Projected from a reference pathway through KEGG orthologs, so not all of it need apply to this organism.
Class: Pathway map

## UDP-MurNAc biosynthesis, Fru-6P => UDP-MurNAc (module M00995, complete in this genome)
(1) D-Fructose 6-phosphate => D-Glucosamine 6-phosphate. L-Glutamine + D-Fructose 6-phosphate <=> L-Glutamate + D-Glucosamine 6-phosphate (R00768, EC 2.6.1.16). Catalysed by glutamine---fructose-6-phosphate transaminase (isomerizing): OTEC02_00445.
(2) D-Glucosamine 6-phosphate => alpha-D-Glucosamine 1-phosphate. alpha-D-Glucosamine 1-phosphate <=> D-Glucosamine 6-phosphate (R02060, EC 5.4.2.10). Catalysed by phosphoglucosamine mutase: OTEC02_00820.
(3) alpha-D-Glucosamine 1-phosphate => N-Acetyl-alpha-D-glucosamine 1-phosphate. Acetyl-CoA + alpha-D-Glucosamine 1-phosphate <=> CoA + N-Acetyl-alpha-D-glucosamine 1-phosphate (R05332, EC 2.3.1.157). Catalysed by bifunctional UDP-N-acetylglucosamine pyrophosphorylase / glucosamine-1-phosphate N-acetyltransferase: OTEC02_00450.
(4) N-Acetyl-alpha-D-glucosamine 1-phosphate => UDP-N-acetyl-alpha-D-glucosamine. UTP + N-Acetyl-alpha-D-glucosamine 1-phosphate <=> Diphosphate + UDP-N-acetyl-alpha-D-glucosamine (R00416, EC 2.7.7.23). Catalysed by bifunctional UDP-N-acetylglucosamine pyrophosphorylase / glucosamine-1-phosphate N-acetyltransferase: OTEC02_00450.
(5) UDP-N-acetyl-alpha-D-glucosamine => UDP-N-acetyl-3-(1-carboxyvinyl)-D-glucosamine. Phosphoenolpyruvate + UDP-N-acetyl-alpha-D-glucosamine <=> UDP-N-acetyl-3-(1-carboxyvinyl)-D-glucosamine + Orthophosphate (R00660, EC 2.5.1.7). Catalysed by UDP-N-acetylglucosamine 1-carboxyvinyltransferase: OTEC02_15615.
(6) UDP-N-acetyl-3-(1-carboxyvinyl)-D-glucosamine => UDP-N-acetylmuramate. UDP-N-acetylmuramate + NAD+ <=> UDP-N-acetyl-3-(1-carboxyvinyl)-D-glucosamine + NADH + H+ (R03191, EC 1.3.1.98). Catalysed by UDP-N-acetylmuramate dehydrogenase: OTEC02_07245. Alternatively: UDP-N-acetylmuramate + NADP+ <=> UDP-N-acetyl-3-(1-carboxyvinyl)-D-glucosamine + NADPH + H+ (R03192, EC 1.3.1.98). Catalysed by UDP-N-acetylmuramate dehydrogenase: OTEC02_07245.

## CMP-KDO biosynthesis, ribulose-5P => CMP-KDO (module M00063, complete in this genome)
(1) D-Ribulose 5-phosphate => D-Arabinose 5-phosphate. D-Arabinose 5-phosphate <=> D-Ribulose 5-phosphate (R01530, EC 5.3.1.13). Catalysed by arabinose-5-phosphate isomerase: OTEC02_12400.
(2) D-Arabinose 5-phosphate => 3-Deoxy-D-manno-octulosonate 8-phosphate. 3-Deoxy-D-manno-octulosonate 8-phosphate + Orthophosphate <=> Phosphoenolpyruvate + D-Arabinose 5-phosphate + H2O (R03254, EC 2.5.1.55). Catalysed by 2-dehydro-3-deoxyphosphooctonate aldolase (KDO 8-P synthase): OTEC02_07990.
(3) 3-Deoxy-D-manno-octulosonate 8-phosphate => 3-Deoxy-D-manno-octulosonate. 3-Deoxy-D-manno-octulosonate 8-phosphate + H2O <=> 3-Deoxy-D-manno-octulosonate + Orthophosphate (R03350, EC 3.1.3.45). Catalysed by 3-deoxy-D-manno-octulosonate 8-phosphate phosphatase (KDO 8-P phosphatase): OTEC02_12395.
(4) 3-Deoxy-D-manno-octulosonate => CMP-3-deoxy-D-manno-octulosonate. CTP + 3-Deoxy-D-manno-octulosonate <=> Diphosphate + CMP-3-deoxy-D-manno-octulosonate (R03351, EC 2.7.7.38). Catalysed by 3-deoxy-manno-octulosonate cytidylyltransferase (CMP-KDO synthetase): OTEC02_10325.

## UDP-MurNAc biosynthesis, anhMurNAc => UDP-MurNAc (module M00996, complete in this genome)
(1) 1,6-Anhydro-N-acetyl-beta-muramate => N-Acetylmuramic acid 6-phosphate. ATP + 1,6-Anhydro-N-acetyl-beta-muramate + H2O <=> ADP + N-Acetylmuramic acid 6-phosphate (R12755, EC 2.7.1.170). Catalysed by anhydro-N-acetylmuramic acid kinase: OTEC02_00070.
(2) N-Acetylmuramic acid 6-phosphate => N-Acetylmuramate. N-Acetylmuramic acid 6-phosphate + H2O <=> N-Acetylmuramate + Orthophosphate (R11785, EC 3.1.3.105). Catalysed by N-acetyl-D-muramate 6-phosphate phosphatase: OTEC02_18605.
(3) N-Acetylmuramate => N-Acetylmuramic acid alpha-1-phosphate. N-Acetylmuramate + ATP <=> N-Acetylmuramic acid alpha-1-phosphate + ADP (R11024, EC 2.7.1.221). Catalysed by N-acetylmuramate 1-kinase: OTEC02_10370.
(4) N-Acetylmuramic acid alpha-1-phosphate => UDP-N-acetylmuramate. N-Acetylmuramic acid alpha-1-phosphate + UTP <=> UDP-N-acetylmuramate + Diphosphate (R11025, EC 2.7.7.99). Catalysed by N-acetyl-alpha-D-muramate 1-phosphate uridylyltransferase: OTEC02_10365.

## UDP-Glc biosynthesis, Glc => UDP-Glc (module M00549, partly present)
(1) alpha-D-Glucose => alpha-D-Glucose 6-phosphate. Reaction R01786 or R02189. No gene is listed for this step.
(2) alpha-D-Glucose 6-phosphate => D-Glucose 1-phosphate. D-Glucose 1-phosphate <=> alpha-D-Glucose 6-phosphate (R00959, EC 5.4.2.2). Catalysed by phosphomannomutase / phosphoglucomutase: OTEC02_14515.
(3) D-Glucose 1-phosphate => UDP-glucose. UTP + D-Glucose 1-phosphate <=> Diphosphate + UDP-glucose (R00289, EC 2.7.7.9). Catalysed by UTP--glucose-1-phosphate uridylyltransferase: OTEC02_18450.

## UDP-GalNAcA biosynthesis, UDP-GlcNAc => UDP-GalNAcA (module M01036, partly present)
(1) UDP-N-acetyl-alpha-D-glucosamine => UDP-N-acetyl-2-amino-2-deoxy-D-glucuronate. UDP-N-acetyl-alpha-D-glucosamine + 2 NAD+ + H2O <=> UDP-N-acetyl-2-amino-2-deoxy-D-glucuronate + 2 NADH + 2 H+ (R00421, EC 1.1.1.136). Catalysed by UDP-N-acetyl-D-glucosamine/UDP-N-acetyl-D-galactosamine dehydrogenase: OTEC02_18510.
(2) UDP-N-acetyl-2-amino-2-deoxy-D-glucuronate <=> UDP-N-acetyl-D-galactosaminuronic acid. Reaction R08706. No gene is listed for this step.
(3) From the substrate of step 1: UDP-N-acetyl-alpha-D-glucosamine <=> UDP-N-acetyl-D-galactosamine. Reaction R00418. No gene is listed for this step.
(4) UDP-N-acetyl-D-galactosamine => UDP-N-acetyl-D-galactosaminuronic acid. UDP-N-acetyl-D-galactosamine + 2 NAD+ + H2O <=> UDP-N-acetyl-D-galactosaminuronic acid + 2 NADH + 2 H+ (R06894, EC 1.1.1.-). Catalysed by UDP-N-acetyl-D-glucosamine/UDP-N-acetyl-D-galactosamine dehydrogenase: OTEC02_18510.

## Further reactions
  D-Mannose 6-phosphate <=> D-Mannose 1-phosphate (R01818, EC 5.4.2.8). Catalysed by phosphomannomutase: OTEC02_18430; phosphomannomutase / phosphoglucomutase: OTEC02_14515.
  UDP-glucose => UDP-glucuronate. UDP-glucose + H2O + 2 NAD+ <=> UDP-glucuronate + 2 NADH + 2 H+ (R00286, EC 1.1.1.22). Catalysed by UDPglucose 6-dehydrogenase: OTEC02_18445.
  GDP-4-amino-4,6-dideoxy-alpha-D-mannose => GDP-4-acetamido-4,6-dideoxy-alpha-D-mannose. Acetyl-CoA + GDP-4-amino-4,6-dideoxy-alpha-D-mannose <=> CoA + GDP-4-acetamido-4,6-dideoxy-alpha-D-mannose (R10514, EC 2.3.1.227). Catalysed by GDP-perosamine N-acetyltransferase: OTEC02_18475.
  UDP-N-acetyl-alpha-D-glucosamine <=> UDP-N-acetyl-D-mannosamine (R00420, EC 5.1.3.14). Catalysed by UDP-N-acetylglucosamine 2-epimerase (non-hydrolysing): OTEC02_04930.
  UDP-glucose <=> UDP-alpha-D-galactose (R00291, EC 5.1.3.2). Catalysed by UDP-glucose 4-epimerase: OTEC02_07480, OTEC02_18435, OTEC02_18460.
  alpha-D-Glucose 6-phosphate <=> D-Fructose 6-phosphate (R13199, EC 5.3.1.9). Catalysed by glucose-6-phosphate isomerase: OTEC02_18440.
  N-Acetyl-D-glucosamine => N-Acetyl-alpha-D-glucosamine 1-phosphate. N-Acetyl-D-glucosamine + ATP <=> N-Acetyl-alpha-D-glucosamine 1-phosphate + ADP (R08968, EC 2.7.1.162, 2.7.1.-). Catalysed by N-acetylmuramate 1-kinase: OTEC02_10370.

## Modules complete in this genome
  CMP-KDO biosynthesis, ribulose-5P => CMP-KDO (M00063)
  UDP-GlcNAc biosynthesis, prokaryotes, Fru-6P => UDP-GlcNAc (M00909)
  UDP-MurNAc biosynthesis, Fru-6P => UDP-MurNAc (M00995)
  UDP-MurNAc biosynthesis, anhMurNAc => UDP-MurNAc (M00996)
